Fatty Acid Biosynthesis in Yarrowia lipolytica
Subsystem of Genome-scale model of Yarrowia lipolytica W29 (yhong075-sketch/iyali26_gem), a genome-scale metabolic model of Yarrowia lipolytica. It holds 16 reactions and 6 genes.

1. fatty acyl ACP hydrolase (R2217), EC 1.1.1.100, 1.3.1.9, 2.3.1.38, 2.3.1.39, 2.3.1.41, 2.3.1.86, 3.1.2.14, 4.2.1.59
   H2O + Octanoyl_ACP -> octanoate + ACP  (cytoplasm)
   Genes: COBRAProtein878 and YALI1_B25427g
   MetaNetX MNXR99106

2. fatty acyl ACP synthase n C100ACP mitochondrial (R2218)
   2 H+_p+1 + 2 NADPH + carboxyacetyl-ACP + octanoyl-ACP -> H2O + CO2 + 2 NADP(+)_C21H28N7O17P3 + ACP1 + Decanoyl_ACP  (mitochondria)
   Genes: YALI1_D18037g and YALI1_D32594g and YALI1_F38317g and YALI1_C27933g
   MetaNetX MNXR99384

3. fatty acyl ACP synthase n C120ACP mitochondrial (R2221)
   2 H+_p+1 + 2 NADPH + carboxyacetyl-ACP + Decanoyl_ACP -> H2O + CO2 + 2 NADP(+)_C21H28N7O17P3 + ACP1 + Dodecanoyl_ACP  (mitochondria)
   Genes: YALI1_D18037g and YALI1_D32594g and YALI1_F38317g and YALI1_C27933g
   MetaNetX MNXR99388

4. fatty acyl ACP synthase n C140ACP mitochondrial (R2224)
   2 H+_p+1 + 2 NADPH + carboxyacetyl-ACP + Dodecanoyl_ACP -> H2O + CO2 + 2 NADP(+)_C21H28N7O17P3 + ACP1 + Myristoyl_ACP  (mitochondria)
   Genes: YALI1_D18037g and YALI1_D32594g and YALI1_F38317g and YALI1_C27933g
   MetaNetX MNXR99392

5. fatty acyl ACP synthase n C160ACP mitochondrial (R2230)
   2 H+_p+1 + 2 NADPH + carboxyacetyl-ACP + Myristoyl_ACP -> H2O + CO2 + 2 NADP(+)_C21H28N7O17P3 + ACP1 + Palmitoyl_ACP  (mitochondria)
   Genes: YALI1_D18037g and YALI1_D32594g and YALI1_F38317g and YALI1_C27933g
   MetaNetX MNXR99398

6. fatty acyl ACP synthase n C161ACP mitochondrial (R2233)
   3 H+_p+1 + oxygen + 3 NADPH + carboxyacetyl-ACP + Myristoyl_ACP -> 3 H2O + CO2 + 3 NADP(+)_C21H28N7O17P3 + ACP1 + cis hexadec 9 enoyl acyl carrier protein n C161  (mitochondria)
   Genes: YALI1_D18037g and YALI1_D32594g and YALI1_F38317g and YALI1_C27933g
   MetaNetX MNXR99401

7. fatty acyl ACP synthase n C141ACP mitochondrial (R2227)
   3 H+_p+1 + oxygen + 3 NADPH + carboxyacetyl-ACP + Dodecanoyl_ACP -> 3 H2O + CO2 + 3 NADP(+)_C21H28N7O17P3 + ACP1 + cis tetradec 7 enoyl acyl carrier protein n C141  (mitochondria)
   Genes: YALI1_D18037g and YALI1_D32594g and YALI1_F38317g and YALI1_C27933g
   MetaNetX MNXR99395

8. fatty acyl ACP hydrolase (R2220), EC 1.1.1.100, 1.3.1.9, 2.3.1.38, 2.3.1.39, 2.3.1.41, 2.3.1.86, 3.1.2.14, 4.2.1.59
   H2O + Decanoyl_ACP -> decanoate + ACP  (cytoplasm)
   Genes: COBRAProtein878 and YALI1_B25427g
   MetaNetX MNXR99106

9. fatty acyl ACP hydrolase (R2223), EC 1.1.1.100, 1.3.1.9, 2.3.1.38, 2.3.1.39, 2.3.1.41, 2.3.1.86, 3.1.2.14, 4.2.1.59
   H2O + Dodecanoyl_ACP -> laurate + ACP  (cytoplasm)
   Genes: COBRAProtein878 and YALI1_B25427g
   MetaNetX MNXR99106

10. fatty acyl ACP hydrolase (R2226), EC 1.1.1.100, 1.3.1.9, 2.3.1.38, 2.3.1.39, 2.3.1.41, 2.3.1.86, 3.1.2.14, 4.2.1.59
   H2O + Myristoyl_ACP -> myristate + ACP  (cytoplasm)
   Genes: COBRAProtein878 and YALI1_B25427g
   MetaNetX MNXR99106

11. fatty acyl ACP hydrolase (R2229), EC 1.1.1.100, 1.3.1.9, 2.3.1.38, 2.3.1.39, 2.3.1.41, 2.3.1.86, 3.1.2.14, 4.2.1.59
   H2O + cis tetradec 7 enoyl acyl carrier protein n C141 -> ACP + myristoleate  (cytoplasm)
   Genes: COBRAProtein878 and YALI1_B25427g
   MetaNetX MNXR99106

12. fatty acyl ACP hydrolase (R2232), EC 1.1.1.100, 1.3.1.9, 2.3.1.38, 2.3.1.39, 2.3.1.41, 2.3.1.86, 3.1.2.14, 4.2.1.59
   H2O + Palmitoyl_ACP -> palmitate + ACP  (cytoplasm)
   Genes: COBRAProtein878 and YALI1_B25427g
   MetaNetX MNXR99106

13. fatty acyl ACP hydrolase (R2235), EC 1.1.1.100, 1.3.1.9, 2.3.1.38, 2.3.1.39, 2.3.1.41, 2.3.1.86, 3.1.2.14, 4.2.1.59
   H2O + cis hexadec 9 enoyl acyl carrier protein n C161 -> palmitoleate + ACP  (cytoplasm)
   Genes: COBRAProtein878 and YALI1_B25427g
   MetaNetX MNXR99106

14. fatty acyl ACP hydrolase (R2237), EC 1.1.1.100, 1.3.1.9, 2.3.1.38, 2.3.1.39, 2.3.1.41, 2.3.1.86, 3.1.2.14, 4.2.1.59
   H2O + Octadecanoyl_ACP -> stearate + ACP  (cytoplasm)
   Genes: COBRAProtein878 and YALI1_B25427g
   MetaNetX MNXR99106

15. fatty acyl ACP hydrolase (R2239), EC 1.1.1.100, 1.3.1.9, 2.3.1.38, 2.3.1.39, 2.3.1.41, 2.3.1.86, 3.1.2.14, 4.2.1.59
   H2O + cis octadec 11 enoyl acyl carrier protein -> oleate + ACP  (cytoplasm)
   Genes: COBRAProtein878 and YALI1_B25427g
   MetaNetX MNXR99106

16. fatty acyl ACP hydrolase (R2241), EC 1.1.1.100, 1.3.1.9, 2.3.1.38, 2.3.1.39, 2.3.1.41, 2.3.1.86, 3.1.2.14, 4.2.1.59
   H2O + Octadecynoyl_ACP -> ACP + octadecadienoate  (cytoplasm)
   Genes: COBRAProtein878 and YALI1_B25427g
   MetaNetX MNXR99106